KBase model GCF_000009345.1: Pyruvate metabolism
Organism: Yersinia enterocolitica subsp. enterocolitica 8081
11 reactions and 16 genes.
The model file names no subsystems; reactions are grouped by the subsystem or pathway that their identifiers have in BiGG, VMH, KEGG or MetaCyc, so a group may be only a fragment of its pathway.

- Phosphate + Oxaloacetate + H+ <-> H2O + CO2 + Phosphoenolpyruvate in the cytosol. phosphate:oxaloacetate carboxy-lyase (adding phosphate;phosphoenolpyruvate-forming) (EC 4.1.1.31), encoded by YE0116.
- H2O + Acetylphosphate -> Phosphate + Acetate + H+ in the cytosol. Acetyl phosphate phosphohydrolase (EC 3.6.1.7), encoded by YE1596.
- H2O + (R)-S-Lactoylglutathione -> GSH + H+ + D-Lactate in the cytosol. (R)-S-Lactoylglutathione hydrolase (EC 3.1.2.6), encoded by YE0919.
- (R)-S-Lactoylglutathione <-> GSH + 2-Oxopropanal in the cytosol. (R)-S-Lactoylglutathione methylglyoxal-lyase (isomerizing) (EC 4.4.1.5), encoded by YE2153.
- 2 Cytochrome c3+ + D-Lactate <-> Pyruvate + 2 H+ + 2 Cytochrome c2+ in the cytosol. (R)-Lactate:ferricytochrome-c 2-oxidoreductase (EC 1.1.2.4), encoded by YE2883 and YE2098.
- H2O + ATP + Pyruvate -> Phosphate + AMP + Phosphoenolpyruvate + 3 H+ in the cytosol. ATP:pyruvate,water phosphotransferase (EC 2.7.9.2), encoded by YE2176.
- NAD + D-Lactate <-> NADH + Pyruvate + H+ in the cytosol. (R)-Lactate:NAD+ oxidoreductase (EC 1.1.1.28), encoded by YE2883 and YE2098.
- Acetyl-CoA + Formate <-> CoA + Pyruvate in the cytosol. Acetyl-CoA:formate C-acetyltransferase (EC 2.3.1.54), encoded by (YE0339 and YE1003 and YE0646 and YE1532) or (YE0645 and YE1531).
- H2O + Acetyl-CoA + Glyoxalate -> CoA + H+ + L-Malate in the cytosol. acetyl-CoA:glyoxylate C-acetyltransferase (thioester-hydrolysing, carboxymethyl-forming) (EC 2.3.3.9, 4.1.3.2), encoded by YE3881.
- NAD + L-Malate -> NADH + CO2 + Pyruvate in the cytosol. (S)-malate:NAD+ oxidoreductase (decarboxylating) (EC 1.1.1.38, 1.1.1.39), encoded by YE2794.
- NADP + L-Malate -> NADPH + CO2 + Pyruvate in the cytosol. (S)-Malate:NADP+ oxidoreductase(oxaloacetate-decarboxylating) (EC 1.1.1.40), encoded by YE1162.